Arginine and proline metabolism in Finegoldia magna (strain ATCC 29328)
Subsystem of Path2Models BMID000000141378, a genome-scale metabolic model of Finegoldia magna (strain ATCC 29328). It holds 21 reactions and 18 genes.
The model assigns no subsystems; reactions are grouped by the KEGG pathway of their KEGG reaction, so a group may be only a fragment of its pathway. Arrows are two-way because the pipeline did not curate directions.

reaction | equation | compartment | EC | gene rule | PMID
L-Glutamate:ammonia ligase (ADP-forming) | H(+) + L-glutamine zwitterion + ADP + phosphate ⇌ NH4(+) + ATP + L-glutamate | intracellular | 6.3.1.2 | FMG_0992 or MetaCyc_GJ6M_1043_MONOMER | -
L-glutamate:NAD+ oxidoreductase (deaminating) | H2O + NAD(+) + L-glutamate ⇌ H(+) + NADH(2-) + NH4(+) + 2-oxoglutarate | intracellular | 1.4.1.2, 1.4.1.3, 1.4.1.4 | FMG_0889 or FMG_0750 or MetaCyc_GJ6M_940_MONOMER | -
L-erythro-4-hydroxyglutamate:2-oxoglutarate aminotransferase | 2-oxoglutarate + 4-hydroxy-L-glutamate(1-) ⇌ L-glutamate + D-4-hydroxy-2-oxoglutarate | intracellular | 2.6.1.1, 2.6.1.23 | FMG_0750 | -
D-Aspartate:2-oxoglutarate aminotransferase | 4-hydroxy-L-glutamate(1-) + oxaloacetate ⇌ D-4-hydroxy-2-oxoglutarate + D-aspartate(1-) | intracellular | 2.6.1.21 | FMG_0750 | -
L-Glutamine amidohydrolase | H2O + L-glutamine zwitterion ⇌ NH4(+) + L-glutamate | intracellular | 1.4.1.13, 1.4.7.1, 3.5.1.2, 3.5.1.38, 4.3.3.6, 6.3.5.4, 6.3.5.5 | FMG_0992 or MetaCyc_GJ6M_923_MONOMER or MetaCyc_GJ6M_1520_MONOMER | -
L-Glutamate:NADP+ oxidoreductase (deaminating) | H2O + NADP(+) + L-glutamate ⇌ H(+) + NH4(+) + 2-oxoglutarate + NADPH | intracellular | 1.4.1.13, 1.4.1.2, 1.4.1.3, 1.4.1.4 | FMG_0750 or FMG_0889 | -
ATP:carbamate phosphotransferase | 2 H(+) + carbamoyl phosphate(2-) + ADP ⇌ CO(2) + NH4(+) + ATP | intracellular | 2.7.2.2 | FMG_1016 or MetaCyc_GJ6M_1067_MONOMER | -
N-Carbamoylputrescine amidohydrolase | 2 H(+) + N-carbamoylputrescinium(1+) + H2O ⇌ putrescine + CO(2) + NH4(+) | intracellular | 3.5.1.53 | FMG_0193 | -
Carbon-dioxide:ammonia ligase (ADP-forming,carbamate-phosphorylating) | 3 H(+) + carbamoyl phosphate(2-) + 2 ADP + phosphate ⇌ CO(2) + NH4(+) + H2O + 2 ATP | intracellular | 6.3.4.16 | FMG_1016 | -
L-ornithine carboxy-lyase (putrescine-forming) | H(+) + L-ornithinium(1+) ⇌ putrescine + CO(2) | intracellular | 4.1.1.17 | MetaCyc_GJ6M_1333_MONOMER | -
L-Arginine:oxygen 2-oxidoreductase (decarboxylating) | dioxygen + L-argininium(1+) ⇌ CO(2) + H2O + 4-guanidiniumylbutanamide(1+) | intracellular | 1.13.12.1 | MetaCyc_GJ6M_1333_MONOMER | -
L-arginine carboxy-lyase (agmatine-forming) | H(+) + L-argininium(1+) ⇌ CO(2) + agmatinium(2+) | intracellular | 4.1.1.19 | MetaCyc_GJ6M_1333_MONOMER | -
L-Arginine iminohydrolase | H2O + L-argininium(1+) ⇌ NH4(+) + L-citrulline zwitterion | intracellular | 3.5.3.15, 3.5.3.6 | FMG_0455 or MetaCyc_GJ6M_474_MONOMER | -
Carbamoyl-phosphate:L-ornithine carbamoyltransferase | H(+) + L-citrulline zwitterion + phosphate ⇌ L-ornithinium(1+) + carbamoyl phosphate(2-) | intracellular | 2.1.3.3 | FMG_0456 or MetaCyc_GJ6M_475_MONOMER | -
L-Arginine,NADPH:oxygen oxidoreductase (nitric-oxide-forming) | 4 H2O + 2 L-citrulline zwitterion + 2 nitric oxide + 3 NADP(+) ⇌ H(+) + 4 dioxygen + 3 NADPH + 2 L-argininium(1+) | intracellular | 1.14.13.165, 1.14.13.39 | FMG_0455 | -
2-(Nomega-L-arginino)succinate arginine-lyase (fumarate-forming) | L-argininium(1+) + fumarate(2-) ⇌ (N(omega)-L-arginino)succinate(1-) | intracellular | 4.3.2.1 | MetaCyc_GJ6M_541_MONOMER | -
L-Citrulline:L-aspartate ligase (AMP-forming) | H(+) + diphosphate(3-) + AMP + (N(omega)-L-arginino)succinate(1-) ⇌ L-citrulline zwitterion + ATP + L-aspartate(1-) | intracellular | 6.3.4.5 | - | -
4-aminobutanal:NAD+ 1-oxidoreductase | H2O + 4-ammoniobutanal + NAD(+) ⇌ 2 H(+) + NADH(2-) + 4-aminobutanoate | intracellular | 1.2.1.-, 1.2.1.19, 1.2.1.3 | FMG_1327 | -
4-Aminobutyraldehyde:NAD+ oxidoreductase | H2O + 4-ammoniobutanal + NADP(+) ⇌ 2 H(+) + 4-aminobutanoate + NADPH | intracellular | 1.2.1.3 | FMG_1327 | -
N4-Acetylaminobutanal:NAD+ oxidoreductase | 2 H(+) + NADH(2-) + 4-acetamidobutanoate ⇌ 4-acetamidobutanal + H2O + NAD(+) | intracellular | 1.2.1.3 | FMG_1327 or MetaCyc_GJ6M_1387_MONOMER | -
N-succinyl-L-glutamate 5-semialdehyde:NAD+ oxidoreductase | 2 H(+) + NADH(2-) + N-(3-carboxylatopropanoyl)-L-glutamate(3-) ⇌ N-succinyl-L-glutamic 5-semialdehyde(2-) + H2O + NAD(+) | intracellular | 1.2.1.71 | MetaCyc_GJ6M_1387_MONOMER | -

Genes: FMG_1016, MetaCyc_GJ6M_1067_MONOMER, FMG_0889, FMG_0750, MetaCyc_GJ6M_940_MONOMER, FMG_0992, MetaCyc_GJ6M_1043_MONOMER, FMG_0456, MetaCyc_GJ6M_475_MONOMER, FMG_0193, FMG_1327, MetaCyc_GJ6M_1387_MONOMER, FMG_0455, MetaCyc_GJ6M_474_MONOMER, MetaCyc_GJ6M_923_MONOMER, MetaCyc_GJ6M_1520_MONOMER, MetaCyc_GJ6M_541_MONOMER, MetaCyc_GJ6M_1333_MONOMER